One subsystem of Path2Models BMID000000140430, a genome-scale metabolic model of Methylomicrobium alcaliphilum (strain DSM 19304 / NCIMB 14124 / VKM B-2133 / 20Z): 2 reactions and 2 genes.
The model assigns no subsystems; reactions are grouped by the KEGG pathway of their KEGG reaction, so a group may be only a fragment of its pathway. Arrows are two-way because the pipeline did not curate directions.

1. ATP:D-glucose 6-phosphotransferase, EC 2.7.1.1, 2.7.1.2
   H(+) + beta-D-glucose 6-phosphate(2-) + ADP <=> ATP + D-glucopyranose  (intracellular)
   Genes: MEALZ_0701
   KEGG R00299

2. FMNH2:NADP+ oxidoreductase, EC 1.5.1.-, 1.5.1.29, 1.5.1.38, 1.5.1.39
   2 H(+) + flavin mononucleotide + NADPH <=> FMNH2 + NADP(+)  (intracellular)
   Genes: MetaCyc_GJFB_1818_MONOMER
   KEGG R05706

Subsystem: Butirosin and neomycin biosynthesis